AGORA2 Helicobacter pylori HP250AFiV: Methionine and cysteine metabolism
Organism: Helicobacter pylori HP250AFiV
13 reactions and 11 genes.
Reactions are grouped by the subsystem they have in other AGORA2 strains.

- hydrogen cyanide + 3-mercaptopyruvate → H+ + Pyruvate + thiocyanate in the cytoplasm. 3-Mercaptopyruvate Sulfurtransferase (EC 2.8.1.2), encoded by HMPREF1440_RS09740 or WP_025448342.1 or WP_001155617.1.
- L-Methionine Sulfoxide + Reduced thioredoxin ⇌ H2O + L-methionine + Oxidized thioredoxin in the cytoplasm. L-methionine-S-oxide reductase, reversible (EC 1.8.4.13, 1.8.4.14), encoded by HMPREF1440_RS04345.
- ATP + H2O + L-methionine → S-Adenosyl-L-methionine + phosphate + Diphosphate in the cytoplasm. Methionine Adenosyltransferase (EC 2.5.1.6), encoded by HMPREF1440_RS04205.
- 3 S-Adenosyl-L-methionine ⇌ 3 5-Methylthioadenosine + 4 H+ + Nicotianamine in the cytoplasm. S-adenosyl-L-methionine:S-adenosyl-L-methionine 3-amino-3-carboxypropyltransferase, encoded by WP_025448364.1.
- O-Acetyl-L-serine + Reduced thioredoxin + thiosulfate(2-) ⇌ Acetate + L-cysteine + H+ + Sulfite + Oxidized thioredoxin in the cytoplasm. cysteine synthase (Thiosulfate) (EC 2.5.1.47), encoded by WP_025448364.1.
- L-cysteine + H2O → Hydrogen sulfide + Ammonium + Pyruvate in the cytoplasm. Cysteine Desulfhydrase (EC 4.4.1.1), encoded by HMPREF1440_RS03015.
- O-Acetyl-L-serine + Hydrogen sulfide → Acetate + L-cysteine + H+ in the cytoplasm. cysteine synthase (EC 2.5.1.47), encoded by 1159068.3.845_8.peg.
- 3-mercaptopyruvate + Sulfite → Pyruvate + thiosulfate(2-) in the cytoplasm. 3-Mercaptopyruvate:Cyanide Sulfurtransferase (EC 2.8.1.2), encoded by HMPREF1440_RS09740 or WP_025448342.1 or WP_001155617.1.
- S-Ribosyl-L-homocysteine → 4,5-dihydroxy-2,3-pentanedione + L-homocysteine in the cytoplasm. S-ribosylhomocysteine cleavage enzyme (EC 4.4.1.21), encoded by HMPREF1440_RS03020.
- L-homocysteine + L-serine → L-cystathionine + H2O in the cytoplasm. Cystathionine Beta-Synthase (EC 4.2.1.22), encoded by 1159068.3.845_8.peg.
- L-cystathionine + H2O → 2-Oxobutanoate + L-cysteine + Ammonium in the cytoplasm. Cystathionine G-Lyase (EC 4.4.1.1), encoded by HMPREF1440_RS03015.
- Acetyl-CoA + L-serine → O-Acetyl-L-serine + CoA in the cytoplasm. Serine acetyltransferase (EC 2.3.1.30), encoded by 1159068.3.1544_1.peg.
- L-serine → Ammonium + Pyruvate in the cytoplasm. L-Serine Ammonia-Lyase Ec:4.3.1.17, encoded by HMPREF1440_RS03905 and HMPREF1440_RS03905.